One subsystem of B_thetaiotaomicron_VPI5482 (cumbof/muODE), a genome-scale metabolic model of an organism or community that the file does not name: 9 reactions and 6 genes.

1. pyruvate:thiamin diphosphate acetaldehydetransferase (decarboxylating), EC 2.2.1.6
   Pyruvate + H+ + TPP → CO2 + 2-Hydroxyethyl-ThPP  (cytosol)
   Genes: NC_004663_1_2134

2. pyruvate:NAD+ 2-oxidoreductase (CoA-acetylating), EC 1.8.1.4
   Pyruvate + NAD + CoA → CO2 + NADH + Acetyl-CoA  (cytosol)
   Genes: NC_004663_1_316 or NC_004663_1_318 or NC_004663_1_3264

3. acetyl-CoA:enzyme N6-(dihydrolipoyl)lysine S-acetyltransferase, EC 2.3.1.12
   Acetyl-CoA + Dihydrolipoamide ⇌ CoA + S-Acetyldihydrolipoamide  (cytosol)
   Genes: NC_004663_1_318

4. glycine synthase, EC 1.4.4.2
   NAD + Glycine + Tetrahydrofolate → CO2 + NADH + NH3 + 5-10-Methylenetetrahydrofolate  (cytosol)
   Genes: NC_004663_1_1176

5. Dihydrolipoamide:NAD+ oxidoreductase, EC 1.8.1.4
   NAD + Dihydrolipoamide ⇌ H+ + NADH + Lipoamide  (cytosol)
   Genes: NC_004663_1_1580 or NC_004663_1_316 or NC_004663_1_3264

6. 2-oxoadipate dehydrogenase complex, EC 1.8.1.4
   H+ + NAD + CoA + 2-Oxoadipate → CO2 + NADH + Glutaryl-CoA  (cytosol)
   Genes: NC_004663_1_1580 or NC_004663_1_316 or NC_004663_1_318 or NC_004663_1_3264

7. dihydrolipoylprotein:NAD+ oxidoreductase, EC 1.8.1.4
   NAD + Dihydrolipolprotein ⇌ H+ + NADH + Lipoylprotein  (cytosol)
   Genes: NC_004663_1_1580 or NC_004663_1_316 or NC_004663_1_3264

8. 2-Oxoglutarate dehydrogenase complex, EC 1.8.1.4
   NAD + 2-Oxoglutarate + CoA → CO2 + NADH + Succinyl-CoA  (cytosol)
   Genes: NC_004663_1_1580 or NC_004663_1_316 or NC_004663_1_318 or NC_004663_1_3264

9. enzyme N6-(dihydrolipoyl)lysine:NAD+ oxidoreductase, EC 1.8.1.4
   NAD + Dihydrolipoamide-E ⇌ H+ + NADH + Enzyme N6-(lipoyl)lysine  (cytosol)
   Genes: NC_004663_1_1580 or NC_004663_1_316 or NC_004663_1_3264

Genes: NC_004663_1_2134, NC_004663_1_316, NC_004663_1_318, NC_004663_1_3264, NC_004663_1_1176, NC_004663_1_1580

Subsystem: pyruvate decarboxylation to acetyl CoA